A KEGG organism pathway
Organism: Chlamydia trachomatis L1/224 (Prokaryotes > Bacteria > Chlamydiota > Chlamydia)
The steps and any description are KEGG's general ones. This genome's genes are matched to them by orthology.

## Genes
* L1224_00782: 16S ribosomal RNA [K01977]
* L1224_00795: 16S ribosomal RNA [K01977]
* L1224_00783: 23S ribosomal RNA [K01980]
* L1224_00796: 23S ribosomal RNA [K01980]
* L1224_00784: 5S ribosomal RNA [K01985]
* L1224_00797: 5S ribosomal RNA [K01985]
* L1224_00099: 30S ribosomal protein S1 [K02945]
* L1224_00718: 30S ribosomal protein S2 [K02967]
* L1224_00549: 30S ribosomal protein S3 [K02982]
* L1224_00657: 30S ribosomal protein S4 [K02986]
* L1224_00539: 30S ribosomal protein S5 [K02988]
* L1224_00851: 30S ribosomal protein S6 [K02990]
* L1224_00457: 30S ribosomal protein S7 [K02992]
* L1224_00542: 30S ribosomal protein S8 [K02994]
* L1224_00128: 30S ribosomal protein S9 [K02996]
* L1224_00455: 30S ribosomal protein S10 [K02946]
* L1224_00535: 30S ribosomal protein S11 [K02948]
* L1224_00458: 30S ribosomal protein S12 [K02950]
* L1224_00536: 30S ribosomal protein S13 [K02952]
* L1224_00836: 30S ribosomal protein S14 [K02954]
* L1224_00898: 30S ribosomal protein S15 [K02956]
* L1224_00028: 30S ribosomal protein S16 [K02959]
* L1224_00546: 30S ribosomal protein S17 [K02961]
* L1224_00852: 30S ribosomal protein S18 [K02963]
* L1224_00551: 30S ribosomal protein S19 [K02965]
* L1224_00648: 30S ribosomal protein S20 [K02968]
* L1224_00354: 30S ribosomal protein S21 [K02970]
* L1224_00323: 50S ribosomal protein L1 [K02863]
* L1224_00552: 50S ribosomal protein L2 [K02886]
* L1224_00555: 50S ribosomal protein L3 [K02906]
* L1224_00554: 50S ribosomal protein L4 [K02926]
* L1224_00543: 50S ribosomal protein L5 [K02931]
* L1224_00541: 50S ribosomal protein L6 [K02933]
* L1224_00853: 50S ribosomal protein L9 [K02939]
* L1224_00322: 50S ribosomal protein L10 [K02864]
* L1224_00324: 50S ribosomal protein L11 [K02867]
* L1224_00321: 50S ribosomal protein L7/L12 [K02935]
* L1224_00127: 50S ribosomal protein L13 [K02871]
* L1224_00545: 50S ribosomal protein L14 [K02874]
* L1224_00538: 50S ribosomal protein L15 [K02876]
* L1224_00548: 50S ribosomal protein L16 [K02878]
* L1224_00533: 50S ribosomal protein L17 [K02879]
* L1224_00540: 50S ribosomal protein L18 [K02881]
* L1224_00030: 50S ribosomal protein L19 [K02884]
* L1224_00889: 50S ribosomal protein L20 [K02887]
* L1224_00436: 50S ribosomal protein L21 [K02888]
* L1224_00550: 50S ribosomal protein L22 [K02890]
* L1224_00553: 50S ribosomal protein L23 [K02892]
* L1224_00544: 50S ribosomal protein L24 [K02895]
* L1224_00849: 50S ribosomal protein L25/general stress protein Ctc [K02897]
* L1224_00435: 50S ribosomal protein L27 [K02899]
* L1224_00087: 50S ribosomal protein L28 [K02902]
* L1224_00547: 50S ribosomal protein L29 [K02904]
* L1224_00024: 50S ribosomal protein L31 type B [K02909]
* L1224_00862: 50S ribosomal protein L32 [K02911]
* L1224_00154: 50S ribosomal protein L33 [K02913]
* L1224_00888: 50S ribosomal protein L35 [K02916]
* L1224_00835: 50S ribosomal protein L36 [K02919]

Name of this pathway: Ribosome - Chlamydia trachomatis L1/224
KEGG pathway ctlx03010
Class: Genetic Information Processing > Translation
